Generated by homology with MetaCyc database (JunGeng/Microbiota-D3): molybdenum cofactor biosynthesis
Organism: Dorea formicigenerans ATCC 27755
5 reactions and 6 genes.

1. cysteine desulfurase;L-cysteine:[protein cysteine] sulfurtransferase
   L-cysteine + -Cys- -> L-alanine + C15812  (system)
   Genes: NQ560_RS05905 or nifS

2. molybdopterin adenylyltransferase, EC 2.7.7.75
   ATP + molybdopterin + H+ -> molybdopterin adenine dinucleotide + diphosphate  (system)
   Genes: NQ560_RS00435

3. molybdopterin molybdotransferase, EC 2.10.1.1
   molybdate + molybdopterin adenine dinucleotide + H+ -> AMP + MoO2-molybdopterin cofactor + H2O  (system)
   Genes: NQ560_RS01950 or NQ560_RS00435

4. GTP 3',8'-cyclase, EC 4.1.99.22
   A(H2) + GTP + S-Adenosyl-L-methionine -> an oxidized electron carrier + 5'-deoxyadenosine + (8S)-3',8-cyclo-7,8-dihydroguanosine 5'-triphosphate + L-methionine + H+  (system)
   Genes: moaA

5. cyclic pyranopterin monophosphate synthase, EC 4.6.1.17
   (8S)-3',8-cyclo-7,8-dihydroguanosine 5'-triphosphate -> diphosphate + cyclic pyranopterin phosphate  (system)
   Genes: moaC